KBase model GCF_000204255.1: Lysine biosynthesis
Organism: Chlamydia psittaci 6BC
7 reactions and 3 genes.
The model file names no subsystems; reactions are grouped by the subsystem or pathway that their identifiers have in BiGG, VMH, KEGG or MetaCyc, so a group may be only a fragment of its pathway.

1. LL-2,6-Diaminoheptanedioate 2-epimerase (rxn01974_c0), EC 5.1.1.7
   LL-2,6-Diaminopimelate <=> meso-2,6-Diaminopimelate  (cytosol)
   Genes: dapF
   KEGG R02735

2. UDP-N-acetylmuramoyl-L-alanyl-D-glutamate:(L)-meso-2,6-diaminoheptanedioate gamma-ligase (ADP-forming) (rxn02011_c0), EC 6.3.2.13
   ATP + meso-2,6-Diaminopimelate + UDP-N-acetylmuramoyl-L-alanyl-D-glutamate => ADP + Phosphate + H+ + UDP-N-acetylmuramoyl-L-alanyl-D-gamma-glutamyl-meso-2-6-diaminopimelate  (cytosol)
   Genes: G5O_RS07035
   KEGG R02788

3. UDP-N-acetylmuramoyl-L-alanyl-D-glutamyl-meso-2,6-diaminoheptanedioate:D-alanyl-D-alanine ligase(ADP-forming) (rxn03164_c0), EC 6.3.2.10, 6.3.2.15
   ATP + Ala-Ala + UDP-N-acetylmuramoyl-L-alanyl-D-gamma-glutamyl-meso-2-6-diaminopimelate => ADP + Phosphate + H+ + UDP-N-acetylmuramoyl-L-alanyl-D-glutamyl-6-carboxy-L-lysyl-D-alanyl- D-alanine  (cytosol)
   KEGG R04617

4. meso-2,6-diaminoheptanedioate carboxy-lyase (L-lysine-forming) (rxn00313_c0), EC 4.1.1.20
   H+ + meso-2,6-Diaminopimelate => CO2 + L-Lysine  (cytosol)
   KEGG R00451

5. rxn03012 (rxn03012_c0), EC 3.5.99.-
   L-2-Amino-6-oxopimelate => H2O + H+ + tetrahydrodipicolinate  (cytosol)
   KEGG R04336

6. LL-2,6-diaminoheptanedioate:2-oxoglutarate aminotransferase (rxn07441_c0), EC 2.6.1.83
   2-Oxoglutarate + LL-2,6-Diaminopimelate => H2O + L-Glutamate + H+ + tetrahydrodipicolinate  (cytosol)
   Genes: G5O_RS06425
   KEGG R07613

7. 2,3,4,5-Tetrahydrodipicolinate:NADP+ oxidoreductase (rxn02929_c0), EC 1.3.1.26
   NADPH + H+ + Dihydrodipicolinate => NADP + tetrahydrodipicolinate  (cytosol)
   KEGG R04199

Genes: dapF, G5O_RS07035, G5O_RS06425